One subsystem of AGORA2 Bacteroides cellulosilyticus WH2, a genome-scale metabolic model of Bacteroides cellulosilyticus WH2, version 2.01: 3 reactions and 9 genes.

- Acetyl-CoA + ATP + Bicarbonate -> ADP + proton + Malonyl-CoA + hydrogenphosphate in the cytosol. Acetyl Coenzyme A Carboxylase (EC 6.4.1.2), encoded by BWH2_RS0122730. Rhea 11311; KEGG R00742; MetaNetX MNXR95219.
- acyl carrier protein + Malonyl-CoA <-> Coenzyme A + Malonyl-[acyl-carrier protein] in the cytosol. Malonyl Coenzyme A-Acp Transacylase (EC 2.3.1.85), encoded by BWH2_RS0116245. MetaNetX MNXR35619.
- acyl carrier protein + Acetyl-CoA <-> Acetyl-ACP + Coenzyme A in the cytosol. Acetyl Coenzyme A Acp Transacylase (EC 2.3.1.38), encoded by (BWH2_RS0107195 or BWH2_RS0114255 or BWH2_RS0123250 or BWH2_RS0112945) and (BWH2_RS0101695 or BWH2_RS0110440 or BWH2_RS0110430). MetaNetX MNXR35617.

Subsystem: Fatty acid oxidation